PlantCoreMetabolism v2.0.0 (sshameer/Sorghum): argininedegradationVI(arginase2pathway)
Organism: an organism or community that the file does not name
6 reactions.

1. ARGINASE-RXN:Arginase, EC 3.5.3.1
   L-Arginine + H2O => L-ORNITHINE + Urea  (mitochondrion)

2. ORNITHINE-GLU-AMINOTRANSFERASE-RXN:Ornithine--oxo-acid aminotransferase, EC 2.6.1.13
   L-ORNITHINE + 2-KETOGLUTARATE <=> L-Glutamate + L GLUTAMATE GAMMA SEMIALDEHYDE  (mitochondrion)

3. SPONTPRO-RXN:NIL
   L GLUTAMATE GAMMA SEMIALDEHYDE <=> H+ + H2O + L-DELTA-PYRROLINE_5-CARBOXYLATE  (mitochondrion)

4. SPONTPRO-RXN:NIL
   L-GLUTAMATE-GAMMA-SEMIALDEHYDE_c <=> L-DELTA1-PYRROLINE-5-CARBOXYLATE_c + H2O  (cytoplasm)

5. PYRROLINECARBREDUCT-RXN:Pyrroline-5-carboxylate reductase, EC 1.5.1.2
   NADH + H+ + L-DELTA1-PYRROLINE-5-CARBOXYLATE_c => L-Proline + NAD  (cytoplasm)

6. PYRROLINECARBREDUCT-RXN:Pyrroline-5-carboxylate reductase, EC 1.5.1.2
   NADPH + H+ + L-DELTA1-PYRROLINE-5-CARBOXYLATE_c => L-Proline + NADP  (cytoplasm)